Glucosinolate biosynthesis in Chlamydia trachomatis D/SotonD1
Subsystem of Path2Models BMID000000142166, a genome-scale metabolic model of Chlamydia trachomatis D/SotonD1. It holds 3 reactions and 1 gene.
The model assigns no subsystems; reactions are grouped by the KEGG pathway of their KEGG reaction, so a group may be only a fragment of its pathway. Arrows are two-way because the pipeline did not curate directions.

1. L-Leucine:2-oxoglutarate aminotransferase, EC 2.6.1.42, 2.6.1.6, 2.6.1.67
   4-methyl-2-oxopentanoate + L-glutamate <=> L-leucine zwitterion + 2-oxoglutarate  (intracellular)
   Genes: SOTOND1_00828

2. L-Valine:2-oxoglutarate aminotransferase, EC 2.6.1.42, 2.6.1.6
   3-methyl-2-oxobutanoate + L-glutamate <=> L-valine zwitterion + 2-oxoglutarate  (intracellular)
   Genes: SOTOND1_00828

3. L-Isoleucine:2-oxoglutarate aminotransferase, EC 2.6.1.42, 2.6.1.67
   2-oxoglutarate + L-isoleucine zwitterion <=> (S)-3-methyl-2-oxovalerate + L-glutamate  (intracellular)
   Genes: SOTOND1_00828